SRR9205657.asm1 (Gibbons-Lab/2021_microbiome_course_data): Folate biosynthesis
Organism: an organism or community that the file does not name
6 reactions and 4 genes.
The model file names no subsystems; reactions are grouped by the subsystem or pathway that their identifiers have in BiGG, VMH, KEGG or MetaCyc, so a group may be only a fragment of its pathway.

reaction | equation | compartment | EC | gene rule | PMID
DACL | 4-aminobenzoate-glutamate + H2O + H+ <=> 4-Aminobenzoate + D-Glutamate | cytosol | - | - | -
Dihydropteroate synthase | 2 Amino 4 hydroxy 6 hydroxymethyl 7 8 dihydropteridine + 4-Aminobenzoate => Dihydropteroate + H2O | cytosol | - | k141_128_147 | -
Dihydrofolate:NAD+ oxidoreductase | Folate + H+ + Nicotinamide adenine dinucleotide - reduced => 7,8-Dihydrofolate + Nicotinamide adenine dinucleotide | cytosol | 1.5.1.3 | k141_8_143 | -
Dihydroneopterin aldolase | Dihydroneopterin => 2 Amino 4 hydroxy 6 hydroxymethyl 7 8 dihydropteridine + Glycolaldehyde | cytosol | - | k141_123_60 or k141_41_86 | -
5,6,7,8-Tetrahydrofolate:NAD+ oxidoreductase | Folate + 2 H+ + 2 Nicotinamide adenine dinucleotide - reduced => 2 Nicotinamide adenine dinucleotide + 5,6,7,8-Tetrahydrofolate | cytosol | 1.5.1.3 | k141_8_143 | -
5,6,7,8-Tetrahydrofolate:NADP+ oxidoreductase | Folate + 2 H+ + 2 Nicotinamide adenine dinucleotide phosphate - reduced => 2 Nicotinamide adenine dinucleotide phosphate + 5,6,7,8-Tetrahydrofolate | cytosol | 1.5.1.3 | k141_8_143 | -

Genes: k141_8_143, k141_123_60, k141_41_86, k141_128_147